Path2Models BMID000000142126: Carbon fixation pathways in prokaryotes
Organism: Candidatus Carsonella ruddii CE isolate Thao2000
3 reactions and 3 genes.
The model assigns no subsystems; reactions are grouped by the KEGG pathway of their KEGG reaction, so a group may be only a fragment of its pathway. Arrows are two-way because the pipeline did not curate directions.

reaction | equation | compartment | EC | gene rule | PMID
MNXR3644_i: 5-methyltetrahydrofolate:NAD+ oxidoreductase | H(+) + NADH(2-) + (6R)-5,10-methylenetetrahydrofolate <-> 5-methyltetrahydrofolate(2-) + NAD(+) | intracellular | 1.5.1.20 | A33U_014 | -
MNXR4958_i: Succinate:CoA ligase (ADP-forming) | ADP + phosphate + succinyl-CoA(5-) <-> CoA + succinate(2-) + ATP | intracellular | 6.2.1.4, 6.2.1.5 | A33U_0128 or A33U_0129 | -
MNXR14596_i: succinyl-CoA:malate CoA-transferase | succinyl-CoA(5-) + (S)-malate <-> (S)-malyl-CoA + succinate(2-) | intracellular | 2.8.3.- | A33U_0128 or A33U_0129 | -